One subsystem of SRR9220585.asm1 (Gibbons-Lab/2021_microbiome_course_data), a genome-scale metabolic model of an organism or community that the file does not name: 8 reactions and 15 genes.
The model file names no subsystems; reactions are grouped by the subsystem or pathway that their identifiers have in BiGG, VMH, KEGG or MetaCyc, so a group may be only a fragment of its pathway.

reaction | equation | compartment | EC | gene rule | PMID
Isocitrate lyase | Isocitrate => Glyoxylate + Succinate | cytosol | 4.1.3.1 | k141_597_4 | -
Malate synthase | Acetyl-CoA + Glyoxylate + H2O => Coenzyme A + H+ + L-Malate | cytosol | 2.3.3.9 | k141_40_46 or k141_597_3 | -
Malic enzyme (NAD) | L-Malate + Nicotinamide adenine dinucleotide => CO2 + Nicotinamide adenine dinucleotide - reduced + Pyruvate | cytosol | 1.1.1.38, 1.1.1.39 | k141_1558_46 or k141_1609_9 or k141_580_15 | -
Malic enzyme (NADP) | L-Malate + Nicotinamide adenine dinucleotide phosphate => CO2 + Nicotinamide adenine dinucleotide phosphate - reduced + Pyruvate | cytosol | 1.1.1.40 | k141_1558_46 or k141_1609_9 or k141_580_15 | -
Inorganic diphosphatase | H2O + Diphosphate => H+ + 2 Phosphate | cytosol | 3.6.1.1 | k141_1245_19 or k141_1558_5 or k141_1592_11 or k141_1726_217 or k141_1726_258 or k141_1950_60 or k141_287_48 | -
Inorganic triphosphatase | H2O + Inorganic triphosphate => H+ + Phosphate + Diphosphate | cytosol | 3.6.1.25 | k141_1558_5 or k141_1726_258 | -
Phosphoenolpyruvate carboxylase | CO2 + H2O + Phosphoenolpyruvate => H+ + Oxaloacetate + Phosphate | cytosol | 4.1.1.31 | k141_360_130 | -
Phosphoenolpyruvate carboxykinase | ATP + Oxaloacetate => ADP + CO2 + Phosphoenolpyruvate | cytosol | 4.1.1.49 | k141_637_159 | -

Subsystem: Anaplerotic Reactions